BtaSBML2964 (kaist-sbml/BtaSBML2964): Lipoic acid metabolism
Organism: Homo sapiens
8 reactions and 4 genes.

1. MAR06397, EC 1.8.1.4
   H+ + lipoic acid + NADH <-> dihydrolipoate + NAD+  (cytosol)
   Genes: DLD

2. MAR06398, EC 2.7.7.63
   ATP + H+ + lipoic acid -> lipoyl-AMP + PPi  (cytosol)
   Genes: LIPT1
   Evidence: PMID 10103005

3. MAR06399, EC 2.7.7.63
   apoA1 + lipoyl-AMP -> [protein]-N6-(lipoyl)lysine + AMP + H+  (cytosol)
   Genes: LIPT1

4. protein N6-(dihydrolipoyl)lysine:NAD+ oxidoreductase, EC 1.8.1.4
   [protein]-N6-(lipoyl)lysine + H+ + NADH <-> [protein]-N6-(dihydrolipoyl)lysine + NAD+  (cytosol)
   Genes: DLD

5. MAR06400, EC 2.8.1.8, 2.3.1.181
   5 H+ + 7 NADPH + octanoyl-[ACP] + 2 PAPS + 2 SAM -> 2 5-deoxyadenosine + 6 H2O + lipoyl-[ACP] + 2 methionine + 7 NADP+ + 2 PAP  (cytosol)
   Genes: LIAS or LIPT2

6. lipoyl-[acp]:protein N6-lipoyltransferase, EC 2.3.1.181
   apoA1 + lipoyl-[ACP] -> [ACP] + [protein]-N6-(lipoyl)lysine  (cytosol)
   Genes: LIPT2

7. octanoyl-[acp]:protein N6-octanoyltransferase, EC 2.3.1.181
   apoA1 + octanoyl-[ACP] -> [ACP] + [protein]-N6-(octanoyl)lysine  (cytosol)
   Genes: LIPT2

8. [protein]-N6-(octanoyl)-L-lysine:an [Fe-S] cluster scaffold protein carrying a [4Fe-4S]2+ cluster sulfurtransferase, EC 2.8.1.8
   [protein]-N6-(octanoyl)lysine + 5 H+ + 7 NADPH + 2 PAPS + 2 SAM -> [protein]-N6-(lipoyl)lysine + 2 5-deoxyadenosine + 6 H2O + 2 methionine + 7 NADP+ + 2 PAP  (cytosol)
   Genes: LIAS

Genes: DLD, LIPT1, LIAS, LIPT2